EMBL GEMs Anaerobacillus macyae DSM 16346: Oxidative Phosphorylation
Organism: Anaerobacillus macyae DSM 16346
14 reactions and 21 genes.
The model file names no subsystems; reactions are grouped by the subsystem or pathway that their identifiers have in BiGG, VMH, KEGG or MetaCyc, so a group may be only a fragment of its pathway.

1. Formate dehydrogenase (quinone-8: 2 protons), EC 1.2.2.1
   Formate [cytosol] + 3 H+ [cytosol] + Ubiquinone-8 [cytosol] -> CO2 [cytosol] + Ubiquinol-8 [cytosol] + 2 H+ [extracellular space]
   Genes: PQ475_RS21465 [WP_048311174_1]

2. Glucose dehydrogenase (ubiquinone-8 as acceptor) (periplasm)
   Ubiquinone-8 [cytosol] + D-Glucose [periplasm] + H2O [periplasm] -> Ubiquinol-8 [cytosol] + D-Gluconate [periplasm] + H+ [periplasm]
   Genes: WP_048310804.1

3. L-Lactate dehydrogenase (ubiquinone), EC 1.1.2.3
   L-Lactate + Ubiquinone-8 -> Pyruvate + Ubiquinol-8  (cytosol)
   Genes: WP_048309443.1 and PQ475_RS11265 [WP_048309444_1] and PQ475_RS11260 [WP_048309445_1]

4. L-Lactate dehydrogenase (menaquinone), EC 1.1.2.3
   L-Lactate + Menaquinone 8 -> Menaquinol 8 + Pyruvate  (cytosol)
   Genes: WP_048309443.1 and PQ475_RS11265 [WP_048309444_1] and PQ475_RS11260 [WP_048309445_1]

5. NADH dehydrogenase (menaquinone-8 & 0 protons)
   H+ + Menaquinone 8 + NADH -> Menaquinol 8 + NAD+  (cytosol)
   Genes: PQ475_RS12795 [WP_048309149_1] or wrbA [WP_048311230_1]

6. NADH dehydrogenase (ubiquinone-8 )
   H+ + NADH + Ubiquinone-8 -> NAD+ + Ubiquinol-8  (cytosol)
   Genes: PQ475_RS12795 [WP_048309149_1] or nuoN [WP_048311382_1]

7. NADPH Quinone Reductase (Ubiquinone-8)
   H+ + NADPH + Ubiquinone-8 -> NADP+ + Ubiquinol-8  (cytosol)
   Genes: PQ475_RS10975 [WP_048309488_1]

8. NADPH Quinone Reductase (Menaquinone-8)
   H+ + Menaquinone 8 + NADPH -> Menaquinol 8 + NADP+  (cytosol)
   Genes: wrbA [WP_048311230_1]

9. NAD transhydrogenase, EC 1.6.1.3
   NAD+ + NADPH -> NADH + NADP+  (cytosol)
   Genes: PQ475_RS16275 [WP_048312234_1]

10. Nitrite Reductase (NADH), EC 1.7.1.4
   5 H+ + 3 NADH + Nitrite -> 2 H2O + 3 NAD+ + Ammonium  (cytosol)
   Genes: PQ475_RS06555 [WP_048310285_1] and PQ475_RS06550 [WP_053216078_1]

11. QRr
   H+ + NADPH + Ubiquinone -> NADP+ + Ubiquinol  (cytosol)
   Genes: PQ475_RS07010 [WP_048310205_1]

12. Thioredoxin reductase (NADPH), EC 1.8.1.9
   H+ + NADPH + Oxidized thioredoxin -> NADP+ + Reduced thioredoxin  (cytosol)
   Genes: PQ475_RS12450 [WP_048309214_1] or trxB [WP_048309629_1] or PQ475_RS05085 [WP_048310533_1] or trxB [WP_048311732_1] or PQ475_RS17105 [WP_048312020_1] or PQ475_RS16125 [WP_048312282_1] or WP_053216009.1 or (PQ475_RS10805 [WP_048309519_1] and trxB [WP_048309629_1]) or (trxB [WP_048309629_1] and trxA [WP_048312467_1])

13. NADH dehydrogenase (demethylmenaquinone-8 & 0 protons)
   2-Demethylmenaquinone 8 + H+ + NADH -> 2-Demethylmenaquinol 8 + NAD+  (cytosol)
   Genes: PQ475_RS12795 [WP_048309149_1]

14. Trimethylamine N-oxide reductase (demethylmenaquinol 8)
   2-Demethylmenaquinol 8 [cytosol] + H+ [extracellular space] + Trimethylamine N-oxide [extracellular space] -> 2-Demethylmenaquinone 8 [cytosol] + H2O [extracellular space] + Trimethylamine [extracellular space]

Genes: PQ475_RS21465, WP_048310804.1, WP_048309443.1, PQ475_RS11265, PQ475_RS11260, PQ475_RS12795, wrbA, nuoN, PQ475_RS10975, PQ475_RS16275, PQ475_RS06555, PQ475_RS06550, PQ475_RS07010, PQ475_RS12450, trxB, PQ475_RS05085, PQ475_RS17105, PQ475_RS16125, WP_053216009.1, PQ475_RS10805, trxA